Escherichia_coli_O157:H7_str._Sakai_Metacyc (JunGeng/Microbiota-D3): Reactions with no subsystem (part 4 of 4)
Organism: Escherichia coli O157:H7 str. Sakai
856 reactions and 953 genes.

- <->. transport of L-aspartate;L-aspartate:H+ symporter;aspartate transport, encoded by ECs_0758 or dauA or dctA or gltP.
- <->. transport of adenosine, encoded by nupC.
- ->. ethidium exporter, encoded by tehA.
- ->. D-glycerate transporter, encoded by gudP or garP.
- ATP + H2O -> ADP + H+ + phosphate in the system. maltotriose ABC transporter (EC 7.5.2.1), encoded by ycjP or ynjD or malE or malK.
- ATP + H2O -> ADP + H+ + phosphate in the system. Transport of a dipeptide, encoded by sapA or ddpB or dppF or dppD or dppC or dppB or dppA.
- ATP + H2O -> ADP + H+ + phosphate in the system. transport of D-ribose, encoded by yphD or rbsA or rbsC or rbsB or ECs_5071 or ECs_5073.
- <->. dipeptide transport;transport of a dipeptide, encoded by dtpD or dtpA or dtpB or dtpD.
- ATP + H2O -> ADP + H+ + phosphate in the system. transport of ferric enterobactin, encoded by fepC or fepG or fepD or fepB or fitC or fepC_2.
- <->. L-valine exporter, encoded by ygaZ or ygaH.
- ATP + H2O -> ADP + H+ + phosphate in the system. transport of L-aspartate (EC 7.4.2.1), encoded by gltL or gltK or gltJ or gltI or yhdZ.
- <->. transport of D-serine, encoded by cycA. PMID 4574696, 1097389.
- <->. L-threonine:H+ antiport;L-threonine:H+ antiporter, encoded by rhtA or rhtC or rhtB.
- <->. lysine:cadaverine antiporter, encoded by cadB.
- ->. decanoate efflux pump, encoded by acrB_1 or acrA or eefA or acrB_2 or tolC.
- (2R,3S)-3-isopropylmalate <-> (2S)-2-isopropylmalate in the system. (2S)-2-isopropylmalate hydro-lyase (2-isopropylmaleate-forming);AT2G43090.1 (EC 4.2.1.33), encoded by leuD or leuC.
- <->. bicozamycin:H+ antiporter, encoded by eefD or ydhC or bcr.
- <->. glycine betaine:H+ symporter, encoded by proP.
- <->. L-isoleucine:H+ antiport, encoded by yjeH.
- <->. acetate:cation symporter, encoded by actP.
- ->. transport of ferric citrate, encoded by tonB or exbD or exbB or fitA.
- ->. Zn2+ transporter, encoded by zupT.
- ->. Mg2+ transporter, encoded by corA.
- ->. guanine transport, encoded by ghxQ or ghxQ.
- <->. transport of malate, encoded by dctA.
- (S)-dihydroorotate + Menaquinones -> MQH2 + orotate in the system. dihydroorotate dehydrogenase (MQ) (EC 1.3.5.2), encoded by pyrD.
- <->. diffusion of glyceraldehyde, encoded by glpF.
- <->. methyl-alpha-D-galactpyranoside transport, encoded by ECs_4458 or yicJ or melB.
- GDP-4-dehydro-alpha-D-rhamnose + NADPH + H+ -> GDP-beta-L-fucose + NADP+ in the system. GDP-4-keto-6-deoxymannose-3,5-epimerase-4-reductase;GDP-L-fucose synthase (EC 1.1.1.271), encoded by wcaG or wcaG.
- <->. xanthine:H+ symporter XanQ;xanthine:H+ symporter XanP, encoded by rutG or xanQ or uacT or xanP.
- ATP + H2O -> ADP + H+ + phosphate in the system. taurine ABC transporter, encoded by tauA or tauB or tauC.
- <->. transport of 3-hydroxy-trans-cinnamate, encoded by mhpT or ECs_3031.
- ATP + H2O -> ADP + H+ + phosphate in the system. putrescine/spermidine ABC transporter;transport of putresince, encoded by afuC or potF or potG or potH or potI or potD or potC or potB or potA or ECs_3803.
- ->. transport of cobinamide, encoded by tonB or exbD or exbB or btuB.
- <->. spermidine:H+ antiport, encoded by mdtI or mdtJ.
- <->. cadaverine:H+ symporter, encoded by cadB.
- <->. transport of 3-(3-hydroxyphenyl)propionate, encoded by mhpT or ECs_3031.
- <->. guanidinium:H+ antiporter, encoded by sugE.
- <->. serine/threonine:Na+ symporter, encoded by sstT.
- ->. novobiocin efflux pump, encoded by mdtA or mdtC_1 or mdtC_2 or tolC.
- <->. dequalinium:H+ antiporter, encoded by mdfA.
- ATP + H2O -> ADP + H+ + phosphate in the system. ferric coprogen ABC transporter, encoded by fhuC or fhuD or fhuB or ECs_4387.
- <->. guanosine:H+ antiporter, encoded by ECs_0311 or nepI.
- ->. O-acetyl-L-serine exporter;export of O-acetyl-L-serine, encoded by eamA or eamB.
- DNA-deoxycytidine-dimer + hn -> 2 Cytidine-In-Single-Stranded-DNAs in the system. deoxyribodipyrimidine photolyase (EC 4.1.99.3), encoded by phr.
- DNA-thymidine-dimer + hn -> 2 DNA-thymidines in the system. deoxyribodipyrimidine photolyase (EC 4.1.99.3), encoded by phr.
- <->. L-glutamate:H+ symporter, encoded by ECs_0758 or gltP.
- <->. uracil:H+ symporter;uracil:H+ symporter UraA, encoded by rutG or uraA.
- ->. transport of maltose, encoded by malX.
- <->. pantothenate:Na+ symporter, encoded by panF.
- <->. (S)-lactate transporter, encoded by lldP_2.
- <->. choline:H+ antiporter, encoded by ECs_1614.
- <->. Fe2+:H+ antiporter, encoded by fieF.
- ATP + H2O -> ADP + H+ + phosphate in the system. vitamin B12 ABC transporter, encoded by btuF or btuD or btuC or fecD.
- ATP + H2O -> ADP + H+ + phosphate in the system. nickel ABC transporter, encoded by nikA or nikB or nikC or nikD or nikE.
- ->. export of Cu+, encoded by cusC or cusF or cusB or cusA or eefC.
- <->. transport of N-acetyl-beta-D-glucosamine(anhydrous)-N-acetylmuramate, encoded by ampG.
- ATP + H2O -> ADP + H+ + phosphate in the system. Cu+ exporting P-type ATPase, encoded by copA.
- <->. L-phenylalanine:H+ symporter;phenylalanine:H+ symporter PheP, encoded by aroP or proY or pheP or ansP or yifK.
- ATP + H2O -> ADP + H+ + phosphate in the system. methionine transport, encoded by metQ or metI or metN or ftsE or nlpA.
- 7,8-dihydroneopterin <-> 7,8-dihydromonapterin in the system. dihydroneopterin epimerase;7,8-dihydroneopterin epimerase (EC 5.1.99.8), encoded by folB. PMID 15107504.
- ATP + H2O -> ADP + H+ + phosphate in the system. cefoperazone ABC exporter (EC 7.6.2.2), encoded by yadG or ybhR or ybhS or ybhF or yhhJ or rbbA.
- <->. nalidixate:H+ antiport, encoded by mdtI or mdtJ.
- <->. transport of 2-acyl-1-lysophosphatidylethanolamine, encoded by lplT.
- ->. transport of cob(I)alamin, encoded by tonB or exbD or exbB or btuB.
- <->. transport of 2-oxoglutarate, encoded by kgtP or ECs_4893.
- <->. Na+:H+ antiporter;Na+ : H+ antiporter, encoded by nhaA or mdtM.
- <->. transport of 2-dehydro-3-deoxy-D-gluconate, encoded by kdgT.
- <->. fumarate transporter;transport of fumarate, encoded by dauA or dctA.
- ->. transport of poly-beta-1,6-N-acetyl-D-glucosamine, encoded by pgaD or pgaC.
- <->. transport of arabinose, encoded by galP.
- <->. urate:H+ symporter, encoded by uacT.
- ATP + H2O -> ADP + H+ + phosphate in the system. L-methionine S-oxide transport, encoded by metQ or metI or metN or ftsE or nlpA.
- <->. sulfadiazine:H+ antiporter, encoded by ECs_1614.
- ->. outer membrane (deoxy)nucleoside channel, encoded by tsx.
- ATP + H2O -> ADP + H+ + phosphate in the system. transport of beta-D-galactose, encoded by ECs_0375 or mglC or mglA or mglB or yphE.
- <->. choline:H+ symporter, encoded by betT.
- ->. D-glucarate transporter, encoded by gudP or garP.
- <->. D-fructuronate transporter, encoded by gntP.
- <->. L-arabinose exporter, encoded by ydeA or ydhP.
- ->. nalidixate efflux pump, encoded by iceT or emrA or emrY or tolC or hsrA.
- <->. tetraphenylphosphonium:Na+ antiport, encoded by mdtK.
- ATP + H2O -> ADP + H+ + phosphate in the system. D-cystine ABC transporter, encoded by yecC or yecS or fliY or hisP or yhdY.
- ->. long-chain fatty acid outer membrane porin bacteriophage T2 binding, encoded by fadL.
- <->. L-homoserine lactone:H+ antiport, encoded by rhtB.
- salicin + Hpr-pi-phospho-L-histidines -> salicin 6-phosphate + -His- in the system. transport and phosphorylation of salicin;transport of salicin (EC 2.7.1.199), encoded by ascF.
- ATP + H2O -> ADP + H+ + phosphate in the system. homocystine ABC transporter, encoded by yecC or yecS or fliY or hisP or yhdY.
- <->. branched chain amino acid transporter BrnQ, encoded by brnQ.
- ->. L-amino acid exporter, encoded by ybjE.
- <->. transport of thymidine, encoded by nupC.
- 2 S-Adenosyl-L-methionine + uroporphyrinogen-III -> 2 S-adenosyl-L-homocysteine + precorrin-2 + H+ in the system. uroporphyrinogen-III C-methyltransferase (EC 2.1.1.107), encoded by cysG.
- ATP + H2O -> ADP + H+ + phosphate in the system. djenkolate ABC transporter, encoded by yecC or yecS or fliY or hisP or yhdY.
- <->. transport of glycine betaine, encoded by ompF or ECs_2076 or ompC.
- ATP + H2O -> ADP + H+ + phosphate in the system. transport of glycerol-3-phosphate, encoded by ycjV or ugpC or ugpE or ugpA or ugpB.
- ATP + H2O -> ADP + H+ + phosphate in the system. Zn2+-exporting ATPase, encoded by zntA.
- <->. 4-hydroxybenzoate:H+ antiport, encoded by ydhJ or aaeB or aaeA.
- <->. citrate:succinate antiporter, encoded by citT.
- <->. tryptophan:H+ symporter;L-tryptophan:H+ symporter;tryptophan:H+ symporter TnaB, encoded by aroP or ansP or tyrP or mtr or tnaB.
- ATP + H2O -> ADP + H+ + phosphate in the system. transport of a quarternary amine, encoded by proV or proW or proX or mlaF.
- ->. M-antigen undecaprenyl disphosphate flippase, encoded by wzxC.
- ->. gentamicin efflux pump, encoded by acrA or eefA or acrB or tolC.
- <->. ethidium:2H+ antiport, encoded by ECs_1614.
- ATP + H2O -> ADP + H+ + phosphate in the system. putrescine ABC exporter, encoded by sapF or sapD or sapC or sapB.
- <->. L-cystine:H+ symporter, encoded by ydjN.
- <->. melibionate:H+ symporter, encoded by lacY or ECs_3241 or ECs_4458 or yicJ or melB.
- ->. ferric dihyroxybenzoylserine outer membrane transporter, encoded by ECs_1360 or cirA.
- ->. Cu2+ transporter, encoded by zupT.
- Menaquinones + NADH + H+ -> MQH2 + NAD+ in the system. NADH:menaquinone oxidoreductase, encoded by ndh.
- <->. sn-glycerol 3-phosphate:phosphate antiporter, encoded by ECs_0416 or glpT or uhpC.
- <->. D-galacturonate transporter, encoded by exuT.
- <->. transport of deoxyinosine, encoded by nupC.
- <->. transport of cytidine, encoded by nupC.
- ATP + H2O -> ADP + H+ + phosphate in the system. maltotetraose ABC transporter (EC 7.5.2.1), encoded by ycjP or ynjD or malE or malK.
- ->. nicotinamide riboside transporter, encoded by pnuC.
- ATP + H2O -> ADP + H+ + phosphate in the system. transport of ferric dicitrate, encoded by ECs_1697 or fecD or fitD.
- ->. fructoselysine transporter, encoded by frlA.
- <->. leucine exporter;L-leucine:H+ antiport, encoded by leuE or yjeH.
- <->. transport of beta-alanine, encoded by cycA. PMID 4574696, 1097389.
- <->. transport of GlcNAc-1,6-anhMurNAc-L-Ala-gamma-D-Glu-DAP-D-Ala, encoded by ampG.
- ATP + H2O -> ADP + H+ + phosphate in the system. ABC complex for formation and release of holoCcmE, encoded by ccmE or ccmD or ccmC or ccmB or ccmA.
- <->. putrescine:H+ symporter;putrescine:H+ symporter PlaP;putrescine:H+ symporter PuuP, encoded by potE or puuP or plaP.
- ->. enterobactin efflux pump, encoded by acrB_1 or acrA or eefA or acrB_2 or tolC.
- <->. chloramphenicol:H+ antiporter, encoded by mdtL.
- <->. K+ transporter Kup;K+ transporter TrkH;K+ transporter TrkG, encoded by kup or trkH.
- <->. L-valine:H+ antiport, encoded by yjeH.
- <->. L-glutamate:4-aminobutyrate antiporter, encoded by gadC.
- Hpr-pi-phospho-L-histidines + N-Acetylmuramate -> N-acetyl-D-muramate 6-phosphate + -His- in the system. N-acetylmuramic acid PTS permease (EC 2.7.1.192), encoded by crr or murP.
- ->. oxalate:formate antiporter, encoded by yhjX.
- Hpr-pi-phospho-L-histidines + alpha,alpha-trehalose -> -His- + alpha,alpha-trehalose 6-phosphate in the system. trehalose PTS permease (EC 2.7.1.201), encoded by crr or treB.
- ->. Co2+ transporter, encoded by zupT or corA.
- <->. transport of orotate, encoded by dctA.
- ->. hypoxanthine transport, encoded by ghxQ or ghxQ.
- <->. malate:succinate antiporter;succinate:malate antiporter, encoded by dcuB or dcuA.
- <->. diffusion of glycine, encoded by glpF.
- <->. methyl-alpha-D-galactpyranoside transport, encoded by ECs_4458 or yicJ or melB.
- <->. fructose-6-phosphate:phosphate antiporter, encoded by uhpT.
- ATP + H2O -> ADP + H+ + phosphate in the system. selenate ABC transporter;selenate  ABC transporter, encoded by fetA or cysA or cysW or cysU or cysP or sbp.
- ATP + H2O -> ADP + H+ + phosphate in the system. thiosulfate ABC transporter, encoded by fetA or cysA or cysW or cysU or cysP or sbp.
- ATP + H2O -> ADP + H+ + phosphate in the system. transport of proline, encoded by proV or proW or proX or mlaF.
- DNA-With-GO + H2O -> 7,8-dihydro-8-oxoguanine + DNA with removed adenine mismatch leaving an AP site in the system. 7,8-dihydro-8-oxoguanine DNA glycosylase (EC 3.2.2.23), encoded by mutM.
- <->. transport of a tripeptide, encoded by dtpA or dtpB or dtpD.
- <->. transporrt of a glucuronide, encoded by yihO or yihP.
- <->. transport of D-alanine, encoded by cycA.
- ->. acriflavine efflux pump;acriflavin efflux pump, encoded by acrB_1 or acrA or eefA or acrB_2 or tolC or acrE.
- <->. ethidium:H+ antiporter, encoded by mdfA.
- ATP + H2O -> ADP + H+ + phosphate in the system. ferrichrome ABC transporter, encoded by fhuC or fhuD or fhuB or ECs_4387.
- ->. cysteine exporter;export of L-cysteine, encoded by eamA or eamB.
- <->. N-acetylneuraminate:H+ symporter, encoded by nanT.
- <->. transport of D-galactose, encoded by galP_2.
- ATP + H2O -> ADP + H+ + phosphate in the system. calmodulin-stimulated calcium-ATPase;plastid envelope ATPase;calcium-transporting ATPase;plasma membrane calcium-transporting ATPase;plasma membrane Ca2+-ATPase, encoded by mgtA.
- D-Mannose + Hpr-pi-phospho-L-histidines -> D-mannose-6-phosphate + -His- in the system. D-mannose PTS permease (EC 2.7.1.191), encoded by manX or manY or manZ or agaW or sorA or sorB.
- ->. transport of nitrite;nitrite transporter NirC, encoded by narU or nirC.
- <->. transport of tellurite, encoded by actP. PMID 19368559.
- <->. proline:Na+ symporter, encoded by putP.
- <->. glycolate transporter, encoded by lldP_2.
- <->. L-glyceraldehyde-3-phosphate:phosphate antiporter, encoded by uhpT.
- <->. (R)-lactate transporter, encoded by lldP_2.
- <->. F- channel, encoded by flc.
- ATP + H2O -> ADP + H+ + phosphate in the system. transport of an aliphatic sulfonate, encoded by ssuB or ssuC or ssuA.
- <->. autoinducer 2 exporter, encoded by tqsA or yhhT.
- <->. arsenite:H+ antiporter, encoded by arsB. PMID 14970228.
- <->. high-affinity gluconate transporter;D-gluconate transporter;D-gluconate transprter, encoded by idnT or gntU or gntP.
- <->. melibiose:H+ symporter;melibiose:H+/Na+/Li+ symporter, encoded by lacY or ECs_3241 or ECs_4458 or yicJ or melB.
- <->. 4-aminobutyrate:H+ symporter, encoded by gabP.
- ->. sulfadiazine efflux pump, encoded by mdtQ or mdtP or mdtO or mdtN.
- (2R,3S)-3-isopropylmalate + NAD+ -> 4-methyl-2-oxopentanoate + CO2 + NADH in the system. beta-isopropylmalate dehydrogenase;3-isopropylmalate dehydrogenase (decarboxylating) (EC 1.1.1.85), encoded by leuB or dmlA.
- <->. pyruvate:H+ symporter, encoded by cstA or cstA.
- <->. arginine:agmatine antiport, encoded by ydgI or adiC.
- CDP-glycerol + 2 H2O -> cytidine + sn-glycerol 3-phosphate + 2 H+ + phosphate in the system. CDP-glycerol hydrolase, encoded by ushA.
- ->. Mn2+ transporter, encoded by zupT.
- ->. N-acetylneuraminic acid outer membrane channel, encoded by nanC.
- <->. Na+:H+ antiporter, encoded by nhaB.
- ATP + H2O -> ADP + H+ + phosphate in the system. transport of a glycerophosphodiester, encoded by ycjV or ugpC or ugpE or ugpA or ugpB.
- <->. phosphate:H+ symporter, encoded by pitA.
- <->. Sodium independent arginine transport;L-arginine exporter;sodium independent arginine plasma membrane transport, encoded by argO.
- <->. L-carnitine:gamma-butyrobetaine antiporter, encoded by caiT or yeaV.
- <->. L-alanine exporter, encoded by alaE.
- ATP + H2O -> ADP + H+ + phosphate in the system. L-arginine transporter (EC 7.4.2.1), encoded by artJ or artM or artQ or artI or artP or hisQ or hisJ or argT.
- ATP + H2O -> ADP + H+ + phosphate in the system. transport of molybdate;molybdate ABC transporter, encoded by fetA or modA or modB or modC or cysA or cysW or cysU or cysP or sbp.
- ->. biotin transporter, encoded by yigM. PMID 17301237.
- <->. sugar exporter SetB;sugar exporter SetA, encoded by setB.
- <->. fosmidomycin efflux pump, encoded by fsr.
- ->. CCCP efflux pump, encoded by iceT or emrA or emrY or tolC or hsrA.
- <->. deoxycholate:Na+ antiport, encoded by mdtK.
- L-ascorbate + Hpr-pi-phospho-L-histidines -> -His- + L-ascorbate 6-phosphate in the system. transport and phosphorylation of L-ascorbate (EC 2.7.1.194), encoded by ECs_0940 or ulaA or ulaB or ulaC.
- ATP + H2O -> ADP + H+ + phosphate in the system. diaminopimelate ABC transporter, encoded by yecC or yecS or fliY or hisP or yhdY.
- Chitobiose + Hpr-pi-phospho-L-histidines -> N,N'-diacetylchitobiose 6'-phosphate + -His- in the system. transport and phosphorylation of chitobiose (EC 2.7.1.196), encoded by chbA or chbC or chbB.
- <->. (S)-2-hydroxybutanoate transporter, encoded by lldP_2.
- <->. branched chain amino acid transporter BrnQ, encoded by brnQ.
- <->. arsenate:H+ symporter, encoded by pitA.
- ATP + H2O -> ADP + H+ + phosphate in the system. transport of alpha-D-galactofuranose, encoded by ytfQ or ytfR or ytfT or yjfF.
- ATP + H2O -> ADP + H+ + phosphate in the system. transport of L-leucine;L-leucine transport (EC 7.4.2.2), encoded by livF or livG or livM or livH or livK or livK.
- ATP + H2O -> ADP + H+ + phosphate in the system. transport of L-isoleucine (EC 7.4.2.2), encoded by livF or livG or livM or livH or livK.
- ->. Transport of partially N-deacetylated poly-beta-1,6-N-acetyl-D-glucosamine, encoded by pgaA.
- ATP + H2O -> ADP + H+ + phosphate in the system. methionine transport, encoded by metQ or metI or metN or ftsE or nlpA.
- <->. L-tyrosine:H+ symporter, encoded by aroP or ansP.
- <->. Zn2+:H+ symport, encoded by ydaN.
- <->. glucose-6-phosphate:phosphate antiporter, encoded by uhpT.
- <->. homocystine:H+ symporter, encoded by ydjN.
- <->. shikimate:H+ symporter, encoded by shiA or yhjE.
- ->. Transport of maltose, encoded by lamB.
- <->. Mn2+:H+ symporter, encoded by mntH.
- 2 2,6-dimethoxyphenol + oxygen <-> 3,3',5,5'-tetramethoxydiphenoquinone + 2 H2O in the system. 2,6-dimethoxyphenol:oxygen oxidoreductase, encoded by cueO or ftsP.
- <->. water channel AqpZ, encoded by aqpZ.
- <->. transport of deoxyuridine, encoded by nupC.
- <->. transport of deoxyadenosine, encoded by nupC.
- 5'-phospho-ribonucleotide-[tRNAHis] + ATP + H+ -> 5'-(5'-diphosphoadenosine)-ribonucleotide-[tRNAHis] + diphosphate in the system. RNA 5' adenylyl transferase, encoded by rtcA.
- ATP + H2O -> ADP + H+ + phosphate in the system. transport of methyl-beta-D-galactoside, encoded by ECs_0375 or mglC or mglA or mglB or yphE.
- ->. propionate transporter, encoded by putP.
- ATP + H2O -> ADP + H+ + phosphate in the system. thiamin(e) ABC transporter, encoded by thiQ or thiP or thiB.
- ->. psicoselysine transporter, encoded by frlA.
- ATP + H2O -> ADP + H+ + phosphate in the system. transport of L-glutamine (EC 7.4.2.1), encoded by glnQ or glnP or glnH.
- <->. transport of L-alanine, encoded by cycA. PMID 15221223.
- <->. galactonate:H+ symporter, encoded by lgoT.
- ->. TatABCE protein export complex, encoded by tatE or tatA or tatB or tatC.
- <->. L-serine:H+ symporter;serine:H+ symporter SdaC, encoded by sdaC or ECs_3702 or yhaO or tdcC or yhjV.
- <->. transport of D-xylose, encoded by xylE.
- ATP + H2O -> ADP + H+ + phosphate in the system. glycine betaine ABC transporter, encoded by yehW or yehX or yehY or osmF.
- ->. transport of ferrichrome, encoded by fhuA or tonB or exbD or exbB.
- <->. N-acetyl-beta-neuraminate:H+ symporter, encoded by nanT.
- ATP + H2O -> ADP + H+ + phosphate in the system. K+ transporting ATPase, encoded by kdpC or kdpB or kdpA.
- Hpr-pi-phospho-L-histidines + D-sorbitol -> D-sorbitol 6-phosphate + -His- in the system. transport and phosphorylation of D-sorbitol;transport of D-sorbitol (EC 2.7.1.198), encoded by sgcC or gatB or gatA or srlB or ECs_4352 or mtlA.
- Alkyl-Hydro-Peroxides + NADH + H+ -> Alcohols + NAD+ + H2O in the system. alkyl hydroperoxide reductase, encoded by ahpC or ahpF.
- ->. Ni2+ transporter, encoded by corA.
- ->. chenodeoxycholate efflux pump, encoded by acrB_1 or acrA or eefA or acrB_2 or tolC.
- <->. transport of glutamate, encoded by gltS.
- melibionate + H2O -> alpha-D-galactopyranose + D-gluconate in the system. alpha-galactosidase, encoded by melA.
- lactulose + H2O -> D-Fructose + beta-D-galactopyranose in the system. lactulose galactohydrolase, encoded by lacZ or ebgA.
- D-mannose-6-P + H2O -> MANNOSE + phosphate in the system. mannose 6-phosphate phosphatase, encoded by phoA.
- 1-(6-sulfo-alpha-D-quinovosyl)glycerol + H2O -> 6-sulfo-D-quinovose + glycerol in the system. sulfoquinovosidase (EC 3.2.1.199), encoded by yihQ.
- SULFOQUINOVOSYLDIACYLGLYCEROL + H2O -> 1,2-Diacyl-sn-glycerol + 6-sulfo-D-quinovose in the system. sulfoquinovosidase (EC 3.2.1.199), encoded by yihQ.
- Protein-Cysteine-Hemithioacetal + H2O -> (R)-lactate + PROT-CYS + H+ in the system. protein deglycase;a [protein]-L-cysteine-S-1-hydroxypropan-2-one deglycase (EC 3.5.1.124), encoded by hchA.
- DNA (CONTAINING 6-O-METHYLGUANINE) + PROT-CYS -> DNA-Guanines + Protein-S-methyl-L-cysteine in the system. O6-alkylguanine-DNA-alkyltransferase;O-6-methylguanine-DNA methyltransferase (EC 2.1.1.63), encoded by ogt or ada.
- a DNA containing Sp methyl phosphotriester + PROT-CYS -> a DNA without Sp methyl phosphotriester + H+ + Protein-S-methyl-L-cysteine in the system. methylphosphotriester-DNA-protein-cysteine S methyltransferase, encoded by ada.
- CPD-19186 + PROT-CYS -> Protein-S-methyl-L-cysteine + a thymine in DNA in the system. O4-methylthymine-DNA methyltransferase;O-4-methylthymine-DNA methyltransferase (EC 2.1.1.63), encoded by ogt or ada.
- N(6)-(1-hydroxy-2-oxopropyl)-L-lysine residue + H2O -> (R)-lactate + Protein-L-lysine in the system. protein deglycase;L-lysine-N-1-hydroxypropan-2-one deglycase (EC 3.5.1.124), encoded by yajL or hchA or yhbO.
- N(omega)-(1-hydroxy-2-oxopropyl)-L-arginine residue + H2O -> (R)-lactate + H+ + Protein-L-Arginines in the system. L-arginine-N-1-hydroxypropan-2-one deglycase;protein deglycase (EC 3.5.1.124), encoded by hchA.
- D-myo-inositol (1,2,3,4,5)-pentakisphosphate + H2O -> D-myo-inositol (2,3,4,5) tetrakisphosphate + phosphate in the system. D-myo-inositol (2,3,4,5) pentakisphosphate phosphohydrolase (EC 3.1.3.62), encoded by appA.
- D-myo-inositol (2,3,4,5) tetrakisphosphate + H2O -> D-myo-inositol (2,4,5) trisphosphate + phosphate in the system. D-myo-inositol (2,3,4,5) tetrakisphosphate phosphohydrolase (EC 3.1.3.62), encoded by appA.
- D-myo-inositol (2,4,5) trisphosphate + H2O -> D-myo-inositol (2,5) bisphosphate + phosphate in the system. D-myo-inositol (2,4,5) triphosphate phosphohydrolase (EC 3.1.3.62), encoded by appA.
- D-myo-inositol (2,5) bisphosphate + H2O -> 1D-myo-inositol 2-monophosphate + phosphate in the system. D-myo-inositol (2,5) bisphosphate phosphohydrolase (EC 3.1.3.62), encoded by appA.
- ATP + CoA + CPD66-39 -> AMP + diphosphate + Saturated-Fatty-Acyl-CoA in the system. short chain acyl-CoA synthetase (transporting);fatty acyl-CoA synthetase (transporting) (EC 6.2.1.3), encoded by fadK or fadD. PMID 10328825, 12966144, 12034706.
- <->. transport of uridine, encoded by nupC.
- pyrazinamide + H2O -> ammonium + pyrazine-2-carboxylate in the system. pyrazinamidase (EC 3.5.1.4), encoded by pncA.
- ATP + H2O -> ADP + H+ + phosphate in the system. transport of lipopolysaccharide, encoded by lptD or lptE or lptC or lptA or lptB or lptF or lptG.
- 7alpha-hydroxy-3-oxo-5beta-cholanate + NADH + H+ -> isochenodeoxycholate + NAD+ in the system. 3-oxo-chenodeoxycholate 3beta-dehydrogenase (EC 1.1.1.391), encoded by yohF.
- protocatechuate + H+ -> CO2 + catechol in the system. protocatechuate decarboxylase (EC 4.1.1.63), encoded by kpdB.
- a nascent peptidoglycan (meso-DAP containing) -> a mature peptidoglycan strand with 1,6-anhydro-MurNAc terminus + a nascent peptidoglycan (meso-DAP containing) with GlcNAc terminus in the system. endolytic murein transglycosylase (EC 4.2.2.n2), encoded by yceG.
- a mature peptidoglycan (meso-diaminopimelate containing) -> a mature peptidoglycan strand with GlcNAc terminus + a mature peptidoglycan strand with 1,6-anhydro-MurNAc terminus in the system. peptidoglycan lytic endotransglycosylase (EC 4.2.2.n2), encoded by mltD or emtA or mltB or mltC or slt.
- 1-O-phosphonato-D-glucopyranose + H2O -> D-Glucose + phosphate in the system. glucose 1-phosphate phosphatase, encoded by phoA.
- phosphate + Purine-Ribonucleosides <-> Purine-Bases + alpha-D-ribose-1-phosphate in the system. purine nucleoside phosphorylase;purine-nucleoside:phosphate ribosyltransferase (EC 2.4.2.1), encoded by deoD.
- NAD+ + L-tartrate <-> 2-hydroxy-3-oxosuccinate + NADH + H+ in the system. tartrate dehydrogenase;L-tartrate dehydrogenase (EC 1.1.1.93), encoded by dmlA.
- 2-phospho-D-glycerate + H2O -> (R)-glycerate + phosphate in the system. phosphoglycerate phosphatase (EC 3.1.3.20), encoded by phoA.
- phosphoenolpyruvate + H2O -> pyruvate + phosphate in the system. phosphoenolpyruvate phosphatase (EC 3.1.3.60), encoded by phoA.
- Nomega-phosphocreatine + H2O -> creatine + phosphate in the system. creatine phosphate phosphoamidase (EC 3.9.1.1), encoded by phoA.
- L-threo-3-phenylserine -> benzaldehyde + glycine in the system. phenylserine aldolase (EC 4.1.2.26), encoded by ltaE.
- Peptidylproline (omega=180) <-> Peptidylproline (omega=0) in the system. peptidyl-prolyl cis-trans isomerase;Peptidyl-prolyl cis-trans isomerase B (EC 5.2.1.8), encoded by fkpB or surA or tig or ppiB or slyD or ppiA or ppiC.
- enol-oxaloacetate -> oxaloacetate in the system. oxaloacetate keto-enol-isomerase (EC 5.3.2.2), encoded by fumA or fumA.
- ATP + Nucleoside-Diphosphates -> ADP + Nucleoside-Triphosphates in the system. ribonucleoside-diphosphate kinase;nucleoside diphosphate kinase (EC 2.7.4.6), encoded by ndk.
- Nucleoside-Triphosphates + H2O -> Nucleoside-Monophosphates + diphosphate + H+ in the system. nucleoside triphosphate pyrophosphohydrolase (EC 3.6.1.9), encoded by mazG.
- alpha-ribazole 5'-phosphate + H2O -> alpha-ribazole + phosphate in the system. alpha-ribazole-5'-P phosphatase;alpha-ribazole-phosphate phosphatase;alpha-ribazole 5'-phosphate phosphatase;alpha-ribazole-5'-phosphate phosphatase (EC 3.1.3.73), encoded by cobC.
- O-succinyl-L-homoserine + H2O -> 2-oxobutanoate + ammonium + H+ + succinate in the system. O-succinylhomoserine lyase, encoded by metB.
- aldehydo-D-mannose <-> keto-D-fructose in the system. mannose isomerase (EC 5.3.1.7), encoded by yihS.
- 2 H2 + oxygen -> 2 H2O in the system. hydrogen:oxygen oxidoreductase (EC 1.12.99.6), encoded by hyaA or hyaB or hyaC.
- 1-Acyl-sn-glycero-3-phosphocholines + H2O -> Carboxylates + sn-glycero-3-phosphocholine + H+ in the system. lysophospholipase;phospholipase B;Neuropathy Target Esterase (EC 3.1.1.5), encoded by tesA.
- 2 syringaldazine + oxygen -> 2 tetramethoxy azobismethylene quinine + 2 H2O in the system. polyphenol oxidase, encoded by yfiH.
- L-tartrate -> oxaloacetate + H2O in the system. L(+)-tartrate dehydratase (EC 4.2.1.32), encoded by ttdA or ttdB.
- L-allo-threonine -> acetaldehyde + glycine in the system. L-allo-threonine aldolase (EC 4.1.2.48, 4.1.2.49), encoded by ltaE.
- alpha-D-Kdo-(2rarr4)-alpha-D-Kdo-(2rarr6)-lipid A + di-trans,octa-cis-undecaprenyl diphosphate -> alpha-D-Kdo-(2rarr4)-alpha-D-Kdo-(2rarr6)-lipid A 1-diphosphate + di-trans,octa-cis-undecaprenyl phosphate in the system. Kdo2-lipid A phosphotransferase (EC 2.7.4.29), encoded by lpxT. PMID 18047581.
- Glutamine-synthetase-adenylyl-Tyr + phosphate -> ADP + GLYCOGENIN in the system. glutamine synthetase deadenylase (EC 2.7.7.89), encoded by glnE.
- ATP + GLYCOGENIN -> Glutamine-synthetase-adenylyl-Tyr + diphosphate in the system. glutamine synthetase adenylyltransferase (EC 2.7.7.42), encoded by glnE.
- 4 Cu+ + oxygen + 4 H+ -> 4 Cu2+ + 2 H2O in the system. cuprous oxidase, encoded by cueO or ftsP.
- 2 Cu2+ + NADH -> 2 Cu+ + NAD+ + H+ in the system. NADH cupric reductase, encoded by ndh.
- ATP + Protein-L-serine-or-L-threonine -> ADP + H+ + Protein-Ser-or-Thr-phosphate in the system. serine/threonine protein kinase (EC 2.7.11.21, 2.7.11.22, 2.7.11.13, 2.7.11.1, 2.7.11.17, 2.7.11.12), encoded by yeaG or srkA.
- Protein-Ser-or-Thr-phosphate + H2O -> phosphate + Protein-L-serine-or-L-threonine in the system. phosphoprotein phosphatase;protein-serine/threonine phosphatase (EC 3.1.3.16), encoded by pphA or pphA_2 or ECs_3502 or pphB.
- L-tyrosine-phosphate residue + H2O -> phosphate + Protein-Tyrosines in the system. phosphotyrosine-protein phosphatase;protein-tyrosine phosphatase;protein-tyrosine-phosphatase (EC 3.1.3.48), encoded by pphA or etp or pphA_2 or wzb or ECs_3502 or pphB.
- ATP + Protein-Tyrosines -> ADP + H+ + L-tyrosine-phosphate residue in the system. tyrosine kinase;tyrosine-protein kinase;protein-tyrosine kinase (EC 2.7.10.2, 2.7.12.1, 2.7.10.1), encoded by wzc or wzc.
- 2-deoxy-D-glucose 6-phosphate + H2O -> 2-Deoxy-D-glucose + phosphate in the system. 2-deoxyglucose-6-phosphate phosphatase;2-deoxy-D-glucose 6-phosphate phosphatase (EC 3.1.3.68), encoded by phoA or yniC.
- 2-Deoxy-D-glucose + Hpr-pi-phospho-L-histidines -> 2-deoxy-D-glucose 6-phosphate + -His- in the system. 2-deoxy-D-glucose PTS permease (EC 2.7.1.199), encoded by manX or manY or manZ or agaW or sorA or sorB.
- GLUM + Hpr-pi-phospho-L-histidines -> D-Glucosamine phosphate + -His- in the system. D-glucosamine PTS permease (EC 2.7.1.191), encoded by nagE or manX or manY or manZ or agaW or sorA or sorB.
- D-Glucosamine phosphate + H2O -> GLUM + phosphate in the system. glucosamine 6-phosphate phosphatase, encoded by phoA.